One subsystem of Path2Models BMID000000140920, a genome-scale metabolic model of Rahnella aquatilis (strain ATCC 33071 / DSM 4594 / JCM 1683 / NBRC 105701 / NCIMB 13365 / CIP 78.65): 17 reactions and 22 genes.
The model assigns no subsystems; reactions are grouped by the KEGG pathway of their KEGG reaction, so a group may be only a fragment of its pathway. Arrows are two-way because the pipeline did not curate directions.

- H(+) + 6-O-phosphono-D-glucono-1,5-lactone + NADPH <=> NADP(+) + beta-D-glucose 6-phosphate(2-) in the intracellular. D-glucose-6-phosphate:NADP+ 1-oxidoreductase (EC 1.1.1.49), encoded by Rahaq2_2143. KEGG R00835, R02736.
- CO(2) + D-ribulose 5-phosphate(2-) + NADPH <=> 6-phosphonatooxy-D-gluconate + NADP(+) in the intracellular. 6-phospho-D-gluconate:NADP+ 2-oxidoreductase (decarboxylating) (EC 1.1.1.-, 1.1.1.44), encoded by Rahaq2_1835. KEGG R01528.
- CO(2) + 2-oxoglutarate + NADPH <=> NADP(+) + isocitrate(3-) in the intracellular. Isocitrate:NADP+ oxidoreductase (decarboxylating) (EC 1.1.1.42), encoded by Rahaq2_2944. KEGG R00267.
- H(+) + glutathione disulfide(2-) + NADPH <=> NADP(+) + 2 glutathione in the intracellular. glutathione:NADP+ oxidoreductase (EC 1.6.4.2, 1.8.1.7), encoded by Rahaq2_0192. KEGG R00115.
- hydrogen peroxide + 2 glutathione <=> glutathione disulfide(2-) + 2 H2O in the intracellular. glutathione:hydrogen-peroxide oxidoreductase (EC 1.11.1.9), encoded by Rahaq2_2855. KEGG R00274.
- H(+) + glutathione + ADP + phosphate <=> glycine + ATP + L-gamma-glutamyl-L-cysteinate(1-) in the intracellular. gamma-L-glutamyl-L-cysteine:glycine ligase (ADP-forming) (EC 6.3.2.3), encoded by Rahaq2_3623. KEGG R00497.
- H(+) + L-gamma-glutamyl-L-cysteinate(1-) + ADP + phosphate <=> ATP + L-cysteine zwitterion + L-glutamate in the intracellular. L-glutamate:L-cysteine gamma-ligase (ADP-forming) (EC 6.3.2.2), encoded by Rahaq2_0728. KEGG R00894.
- H2O + L-cysteinylglycine <=> glycine + L-cysteine zwitterion in the intracellular. L-cysteinylglycine dipeptidase (EC 3.4.11.1, 3.4.11.2, 3.4.11.23, 3.4.13.-, 3.4.13.18, 3.4.13.3), encoded by Rahaq2_1588 or Rahaq2_3986 or Rahaq2_1106 or Rahaq2_1030. KEGG R00899.
- H2O + R-S-Cysteinylglycine <=> S-alkyl-L-cysteine + glycine in the intracellular. R04951 (EC 3.4.11.1, 3.4.11.2, 3.4.11.23, 3.4.13.-), encoded by Rahaq2_1588 or Rahaq2_3986 or Rahaq2_1106 or Rahaq2_1030. KEGG R04951.
- H2O + R-S-Glutathione <=> H(+) + R-S-Cysteinylglycine + L-glutamate in the intracellular. (5-Glutamyl)-peptide:amino-acid 5-glutamyltransferase (EC 2.3.2.2), encoded by Rahaq2_0998 or Rahaq2_3466. KEGG R03916.
- H2O + glutathione <=> L-cysteinylglycine + L-glutamate in the intracellular. glutathione gamma-glutamylaminopeptidase (EC 2.3.2.2, 3.4.11.4, 3.4.19.13), encoded by Rahaq2_0998 or Rahaq2_3466. KEGG R00494.
- H(+) + an L-amino acid + glutathione <=> 5-L-glutamyl amino acid + L-cysteinylglycine in the intracellular. glutathione:L-amino-acid 5-glutamyltransferase (EC 2.3.2.2), encoded by Rahaq2_0998 or Rahaq2_3466. KEGG R01262.
- hexyl group + R-S-Glutathione <=> glutathione + RX in the intracellular. RX:glutathione R-transferase (EC 2.5.1.18), encoded by Rahaq2_1317 or Rahaq2_1991 or Rahaq2_2796 or Rahaq2_4143 or Rahaq2_4152 or Rahaq2_4172. KEGG R03522.
- H(+) + L-ornithinium(1+) <=> putrescine + CO(2) in the intracellular. L-ornithine carboxy-lyase (putrescine-forming) (EC 4.1.1.17), encoded by Rahaq2_3652 or Rahaq2_3721. KEGG R00670.
- H(+) + spermidine(3+) + 5'-S-methyl-5'-thioadenosine <=> putrescine + S-adenosylmethioninaminium in the intracellular. S-adenosylmethioninamine:putrescine 3-aminopropyltransferase (EC 2.5.1.16), encoded by Rahaq2_3781. KEGG R01920.
- H(+) + 5'-S-methyl-5'-thioadenosine + spermine(4+) <=> spermidine(3+) + S-adenosylmethioninaminium in the intracellular. S-adenosylmethioninamine:spermidine 3-aminopropyltransferase (EC 2.5.1.16, 2.5.1.22), encoded by Rahaq2_3781. KEGG R02869.
- H(+) + 5'-S-methyl-5'-thioadenosine + aminopropylcadaverine <=> S-adenosylmethioninaminium + cadaverine in the intracellular. S-adenosylmethioninamine:cadaverine 3-aminopropyltransferase (EC 2.5.1.16), encoded by Rahaq2_3781. KEGG R08359.

Genes: Rahaq2_1835, Rahaq2_2143, Rahaq2_3781, Rahaq2_3652, Rahaq2_3721, Rahaq2_1588, Rahaq2_3986, Rahaq2_1106, Rahaq2_1030, Rahaq2_0998, Rahaq2_3466, Rahaq2_2855, Rahaq2_2944, Rahaq2_3623, Rahaq2_0728, Rahaq2_1317, Rahaq2_1991, Rahaq2_2796, Rahaq2_4143, Rahaq2_4152, Rahaq2_4172, Rahaq2_0192

Subsystem: Glutathione metabolism